SRR9222138.asm1 (Gibbons-Lab/2021_microbiome_course_data): Citric Acid Cycle
Organism: an organism or community that the file does not name
16 reactions and 18 genes.
The model file names no subsystems; reactions are grouped by the subsystem or pathway that their identifiers have in BiGG, VMH, KEGG or MetaCyc, so a group may be only a fragment of its pathway.

1. Oxoglutarate dehydrogenase (dihydrolipoamide S-succinyltransferase) (AKGDb), EC 2.3.1.61
   CoA + S Succinyldihydrolipoamide -> Dihydrolipoamide + Succinyl-CoA  (cytosol)
   Genes: k141_20_3

2. Succinyl-CoA synthetase (ADP-forming) (SUCOAS), EC 6.2.1.5
   ATP + CoA + Succinate <-> ADP + Phosphate + Succinyl-CoA  (cytosol)
   Genes: k141_54_23

3. FRD, EC 1.3.5.1
   FADH2 + Fumarate -> FAD + Succinate  (cytosol)
   Genes: k141_109_11

4. Fumarate reductase (FRD2)
   Fumarate + Menaquinol 8 -> Menaquinone 8 + Succinate  (cytosol)
   Genes: k141_109_11 or k141_41_61

5. Fumarate reductase (FRD3), EC 1.3.99.1
   2-Demethylmenaquinol 8 + Fumarate -> 2-Demethylmenaquinone 8 + Succinate  (cytosol)
   Genes: k141_109_11

6. Fumarase (FUM), EC 4.2.1.2
   Fumarate + H2O <-> L-Malate  (cytosol)
   Genes: k141_58_26 or k141_99_90

7. Malate dehydrogenase (MDH), EC 1.1.1.299, 1.1.1.37
   L-Malate + NAD+ <-> H+ + NADH + Oxaloacetate  (cytosol)
   Genes: k141_119_36

8. Citrate synthase (CS), EC 2.3.3.1, 2.3.3.16, 2.3.3.3
   Acetyl-CoA + H2O + Oxaloacetate -> Citrate + CoA + H+  (cytosol)
   Genes: k141_101_115

9. Aconitate hydratase (ACONT), EC 4.2.1.3
   Citrate <-> Isocitrate  (cytosol)
   Genes: k141_101_113 or (k141_82_347 and k141_82_348)

10. Aconitase (half-reaction B, Isocitrate hydro-lyase) (ACONTb), EC 4.2.1.3
   Cis-Aconitate + H2O <-> Isocitrate  (cytosol)
   Genes: k141_101_113

11. Isocitrate dehydrogenase (NADP) (ICDHyr), EC 1.1.1.42
   Isocitrate + NADP+ <-> 2-Oxoglutarate + CO2 + NADPH  (cytosol)
   Genes: k141_101_114

12. 2-Oxogluterate dehydrogenase (AKGDH), EC 1.2.1.52, 1.2.4.2, 1.8.1.4, 2.3.1.61
   2-Oxoglutarate + CoA + NAD+ -> CO2 + NADH + Succinyl-CoA  (cytosol)
   Genes: k141_20_3 or k141_68_7 or k141_75_9 or (k141_20_3 and k141_34_110) or (k141_20_3 and k141_68_7) or (k141_34_110 and k141_68_7)

13. MNXR84838 (KGD2)
   2-Oxoglutarate + CoA + 2 Oxidized ferredoxin -> CO2 + 2 Reduced ferredoxin + H+ + Succinyl-CoA  (cytosol)
   Genes: k141_99_49 and k141_99_50

14. 2 oxoglutarate decarboxylase (OXGDC), EC 4.1.1.71
   2-Oxoglutarate + H+ -> CO2 + Succinic semialdehyde  (cytosol)
   Genes: k141_139_18

15. Aconitase (half-reaction A, Citrate hydro-lyase) (ACONTa), EC 4.2.1.3
   Citrate <-> Cis-Aconitate + H2O  (cytosol)
   Genes: k141_101_113

16. Succinate dehydrogenase (SUCD1), EC 1.3.5.1
   FADH2 + Fumarate -> FAD + Succinate  (cytosol)
   Genes: k141_109_11 or k141_41_61

Genes: k141_101_113, k141_82_347, k141_82_348, k141_20_3, k141_68_7, k141_75_9, k141_34_110, k141_101_115, k141_109_11, k141_41_61, k141_58_26, k141_99_90, k141_101_114, k141_99_49, k141_99_50, k141_119_36, k141_139_18, k141_54_23